# Other glycan degradation - Listeria ivanovii subsp. londoniensis WSLC 30167
KEGG pathway lia00511
Organism: Listeria ivanovii subsp. londoniensis WSLC 30167 (Prokaryotes > Bacteria > Bacilli > Listeria)
The steps and any description are KEGG's general ones. This genome's genes are matched to them by orthology.
Class: Metabolism > Glycan biosynthesis and metabolism

Genes:
JL58_10690: glycosyl hydrolase family 38 [K01191; EC 3.2.1.24]
JL58_10695: alpha-mannosidase [K01191; EC 3.2.1.24]
JL58_05655: autolysin [K23989; EC 3.2.1.96]
